One subsystem of SRR9206222.asm1 (Gibbons-Lab/2021_microbiome_course_data), a genome-scale metabolic model of an organism or community that the file does not name: 6 reactions and 6 genes.
The model file names no subsystems; reactions are grouped by the subsystem or pathway that their identifiers have in BiGG, VMH, KEGG or MetaCyc, so a group may be only a fragment of its pathway.

- H2O + Se-Adenosylselenohomocysteine → Adenosine + Selenohomocysteine in the cytosol. Se-Adenosylselenohomocysteine hydrolase (EC 3.3.1.1), encoded by k141_34_73. MetaNetX MNXR104302.
- H2O + Se-Adenosylselenohomocysteine ⇌ Adenosine + Selenohomocysteine in the cytosol. Se-Adenosylselenohomocysteine hydrolase (EC 3.3.1.1), encoded by k141_34_73. MetaNetX MNXR104302.
- ATP + H+ + Selenate → Adenylylselenate + Diphosphate in the cytosol. Selenate adenylyltransferase (EC 2.7.7.4), encoded by k141_60_180 or (k141_60_178 and k141_60_179). MetaNetX MNXR104310.
- Adenylylselenate + ATP → 3'-Phosphoadenylylselenate + ADP + H+ in the cytosol. Adenylyl-selenate kinase (EC 2.7.1.25), encoded by k141_60_180 or (k141_60_178 and k141_60_179). MetaNetX MNXR95491.
- O-Acetyl-L-serine + Selenide → Acetate + Selenocysteine in the cytosol. O3-Acetyl-L-serine acetate-lyase (adding hydrogen sulfide), cytosol (EC 2.5.1.47), encoded by k141_91_203. KEGG R03601; MetaNetX MNXR95414.
- NADPH + Selenocysteine → L-Alanine + NADP+ + Selenide in the cytosol. Selenocysteine lyase (nadph), encoded by k141_91_488. MetaNetX MNXR104313.

Subsystem: Selenoamino acid metabolism